Glutathione metabolism in Escherichia coli 89 0511
Subsystem of AGORA2 Escherichia coli 89 0511, a genome-scale metabolic model of Escherichia coli 89 0511, version 2.01. It holds 12 reactions and 24 genes.

1. Alanyl Aminopeptidase (Cys-Gly) (AMPTASECG), EC 3.4.11.1, 3.4.11.2, 3.4.11.23, 3.4.13.-, 3.4.13.18
   L-cysteinylglycine + H2O → L-cysteine + Glycine  (cytosol)
   Genes: (BE19_RS23690 or WP_001018194.1) or BE19_RS00675 or BE19_RS10120 or BE19_RS19465 or BE19_RS23145 or (BE19_RS28455 or BE19_RS28450) or (BE19_RS09440 or WP_000133587.1) or (BE19_RS28455 or BE19_RS28450 or BE19_RS00450)

2. Gamma-Glutamylcysteine Synthetase (GLUCYS), EC 6.3.2.2
   ATP + L-cysteine + L-glutamate → ADP + gamma-L-Glutamyl-L-cysteine + H+ + phosphate  (cytosol)
   Genes: BE19_RS08785 or WP_001502035.1

3. Glutathione Synthetase (GTHS), EC 6.3.2.3
   ATP + gamma-L-Glutamyl-L-cysteine + Glycine → ADP + Reduced glutathione + H+ + phosphate  (cytosol)
   Genes: BE19_RS07465 or WP_000593272.1

4. Glutathione: 15-HPETE oxidoreductase (GOR)
   15(S)-HPETE(1-) + 2 Reduced glutathione ⇌ Oxidized glutathione + H2O + (15S)-15-Hydroxy-5,8,11-cis-13-trans-eicosatetraenoate  (cytosol)
   Genes: WP_001154193.1 or BE19_RS13955

5. glutathione disulfide reductase (GTHRD), EC 1.8.1.7
   2 Reduced glutathione + NADP+ ⇌ Oxidized glutathione + H+ + NADPH  (cytosol)
   Genes: BE19_RS04960

6. Glutathione Peroxidase (GTHP), EC 1.11.1.9
   2 Reduced glutathione + Hydrogen peroxide → Oxidized glutathione + 2 H2O  (cytosol)
   Genes: (WP_001154193.1 or BE19_RS13955) or (BE19_RS13955 or WP_001154193.1)

7. Glutathione:poly(4-glutamyl-cysteinyl)glycine 4-glutamylcysteinyltransferase (PGCGGCT)
   (gamma-Glutamylcysteine)n-glycine + Reduced glutathione ⇌ [Glu(-Cys)]n+1-Gly + Glycine  (cytosol)
   Genes: WP_000595064.1

8. 5-Oxoproline Amidohydrolase (ATP-Hydrolysing) (Ir) (OPAHir), EC 3.5.2.9
   5-oxoprolinate + ATP + 2 H2O → ADP + L-glutamate + H+ + phosphate  (cytosol)
   Genes: WP_000105566.1 or BE19_RS07510

9. (5-Glutamyl)-peptide:amino-acid 5-glutamyltransferase (5GLUP5T1), EC 2.3.2.2
   L-3-Cyanoalanine + L-glutamate + H+ ⇌ gamma-Glutamyl-beta-cyanoalanine + H2O  (cytosol)
   Genes: BE19_RS05350

10. (5-Glutamyl)-peptide:amino-acid 5-glutamyltransferase (5GLUP5T2), EC 2.3.2.2
   L-3-Cyanoalanine + L-glutamate + 2 H+ → gamma-Glutamyl-3-aminopropiononitrile + CO2 + H2O  (cytosol)
   Genes: BE19_RS05350

11. Gamma-glutamyltransferase (GGTA), EC 2.3.2.2
   L-cysteinylglycine + L-glutamate → Reduced glutathione + H2O  (cytosol)
   Genes: BE19_RS05350

12. trypanothione:hydroperoxide oxidoreductase (TPTHOR)
   N1,N8-Bis(glutathionyl)spermidine + Hydroperoxide ⇌ H2O + ROH + Trypanothione disulfide  (cytosol)
   Genes: WP_000152320.1 or WP_001068682.1